# Cardiolipin Biosynthesis CL(i-13:0/a-25:0/a-25:0/i-13:0) (SMP0056656, PW057574)

Organism: Homo sapiens
Category: Disease

## Summary
Cardiolipin (CL) is an important component of the inner mitochondrial membrane where it constitutes about 20% of the total lipid composition. It is essential for the optimal function of numerous enzymes that are involved in mitochondrial energy metabolism. (Wikipedia) Cardiolipin biosynthesis occurs mainly in the mitochondria, but there also exists an alternative synthesis route for CDP-diacylglycerol that takes place in the endoplasmic reticulum. This second route may supplement this pathway. All membrane-localized enzymes are coloured dark green in the image. First, dihydroxyacetone phosphate (or glycerone phosphate) from glycolysis is used by the cytosolic enzyme glycerol-3-phosphate dehydrogenase [NAD(+)] to synthesize sn-glycerol 3-phosphate. Second, the mitochondrial outer membrane enzyme glycerol-3-phosphate acyltransferase esterifies an acyl-group to the sn-1 position of sn-glycerol 3-phosphate to form 1-acyl-sn-glycerol 3-phosphate (lysophosphatidic acid or LPA). Third, the enzyme 1-acyl-sn-glycerol-3-phosphate acyltransferase converts LPA into phosphatidic acid (PA or 1,2-diacyl-sn-glycerol 3-phosphate) by esterifying an acyl-group to the sn-2 position of the glycerol backbone. PA is then transferred to the inner mitochondrial membrane to continue cardiolipin synthesis. Fourth, magnesium-dependent phosphatidate cytidylyltransferase catalyzes the conversion of PA into CDP-diacylglycerol. Fifth, CDP-diacylglycerol--glycerol-3-phosphate 3-phosphatidyltransferase synthesizes phosphatidylglycerophosphate (PGP). Sixth, phosphatidylglycerophosphatase and protein-tyrosine phosphatase dephosphorylates PGP to form phosphatidylglycerol (PG). Last, cardiolipin synthase catalyzes the synthesis of cardiolipin by transferring a phosphatidyl group from a second CDP-diacylglycerol to PG. It requires a divalent metal cation cofactor. Newly synthesized cardiolipins undergo remodeling, a process carried out by the enzyme tafazzin. A mutated tafazzin gene disrupts this post-synthetic remodeling and causes Barth syndrome (BTHS), an X-linked human disease (PMID: 16973164). BTHS patients seem to lack acyl specificity and consequently, many potential cardiolipin species can exist (PMID: 16226238).

## Proteins
Phosphatidate cytidylyltransferase 2 (CDS2, O95674); Cardiolipin synthase (CRLS1, Q9UJA2); CDP-diacylglycerol--glycerol-3-phosphate 3-phosphatidyltransferase, mitochondrial (PGS1, Q32NB8); Glycerol-3-phosphate acyltransferase 1, mitochondrial (GPAM, Q9HCL2); Glycerol-3-phosphate dehydrogenase [NAD(+)], cytoplasmic (GPD1, P21695); Phosphatidylglycerophosphatase and protein-tyrosine phosphatase 1 (PTPMT1, Q8WUK0); 1-acyl-sn-glycerol-3-phosphate acyltransferase epsilon (AGPAT5, Q9NUQ2)

## Metabolites
Anteisopentacosanoyl-CoA; CDP-DG(a-25:0/i-13:0); CDP-DG(i-13:0/a-25:0); CL(i-13:0/a-25:0/a-25:0/i-13:0); Coenzyme A; Cytidine monophosphate; Cytidine triphosphate; Dihydroxyacetone phosphate; Glycerol 3-phosphate; Hydrogen Ion; Isotridecanoyl-CoA; LPA(i-13:0/0:0); NAD; NADH; PA(i-13:0/a-25:0); PG(i-13:0/a-25:0); PGP(i-13:0/a-25:0); Phosphate; Pyrophosphate; Water

## Reactions
1. NADH + Dihydroxyacetone phosphate + Hydrogen Ion => NAD + Glycerol 3-phosphate; catalyst: Glycerol-3-phosphate dehydrogenase [NAD(+)], cytoplasmic (GPD1)
2. Isotridecanoyl-CoA + Glycerol 3-phosphate => Coenzyme A + LPA(i-13:0/0:0); catalyst: Glycerol-3-phosphate acyltransferase 1, mitochondrial (GPAM)
3. LPA(i-13:0/0:0) + Anteisopentacosanoyl-CoA => Coenzyme A + PA(i-13:0/a-25:0); catalyst: 1-acyl-sn-glycerol-3-phosphate acyltransferase epsilon (AGPAT5)
4. Cytidine triphosphate + PA(i-13:0/a-25:0) => CDP-DG(i-13:0/a-25:0) + Pyrophosphate; catalyst: Phosphatidate cytidylyltransferase 2 (CDS2); EC 2.7.7.41
5. CDP-DG(i-13:0/a-25:0) + Glycerol 3-phosphate => Cytidine monophosphate + PGP(i-13:0/a-25:0); catalyst: CDP-diacylglycerol--glycerol-3-phosphate 3-phosphatidyltransferase, mitochondrial (PGS1); EC 2.7.8.5
6. Water + PGP(i-13:0/a-25:0) => PG(i-13:0/a-25:0) + Phosphate; catalyst: Phosphatidylglycerophosphatase and protein-tyrosine phosphatase 1 (PTPMT1)
7. CDP-DG(a-25:0/i-13:0) + PG(i-13:0/a-25:0) => Cytidine monophosphate + CL(i-13:0/a-25:0/a-25:0/i-13:0); catalyst: Cardiolipin synthase (CRLS1)

## Linked pathways
Glycolysis via Dihydroxyacetone phosphate

## References
PMID 16678169, PMID 21173190, PMID 22409430, PMID 18238778, PMID 16460752, PMID 24549054, PMID 7772607, PMID 14702039, PMID 17974005